Path2Models BMID000000141158: Polyketide sugar unit biosynthesis
Organism: Lactobacillus gasseri (strain ATCC 33323 / DSM 20243)
4 reactions and 8 genes.
The model assigns no subsystems; reactions are grouped by the KEGG pathway of their KEGG reaction, so a group may be only a fragment of its pathway. Arrows are two-way because the pipeline did not curate directions.

1. dTDP-6-deoxy-L-talose:NADP+ 4-oxidoreductase, EC 1.1.1.133, 1.1.1.134
   H(+) + dTDP-4-dehydro-6-deoxy-L-mannose(2-) + NADPH ⇌ NADP(+) + dTDP-6-deoxy-beta-L-mannose  (intracellular)
   Genes: rfbD or MetaCyc_GHTY_1133_MONOMER
   KEGG R02776, R02777

2. dTDP-4-dehydro-6-deoxy-D-glucose 3,5-epimerase, EC 5.1.3.13
   dTDP-4-dehydro-6-deoxy-L-mannose(2-) ⇌ dTDP-4-dehydro-6-deoxy-alpha-D-glucose  (intracellular)
   Genes: rfbC or MetaCyc_GHTY_1134_MONOMER
   KEGG R06514

3. dTDPglucose 4,6-hydro-lyase, EC 4.2.1.46
   H2O + dTDP-4-dehydro-6-deoxy-alpha-D-glucose ⇌ dTDP-alpha-D-glucose  (intracellular)
   Genes: rfbB or MetaCyc_GHTY_1136_MONOMER
   KEGG R06513

4. dTTP:alpha-D-glucose-1-phosphate thymidylyltransferase, EC 2.7.7.24, 2.7.7.33
   H(+) + diphosphate(3-) + dTDP-alpha-D-glucose ⇌ H(+) + dTTP(3-) + alpha-D-glucose 1-phosphate(2-)  (intracellular)
   Genes: rfbA or MetaCyc_GHTY_1135_MONOMER
   KEGG R02328

Genes: rfbD, MetaCyc_GHTY_1133_MONOMER, rfbC, MetaCyc_GHTY_1134_MONOMER, rfbB, MetaCyc_GHTY_1136_MONOMER, rfbA, MetaCyc_GHTY_1135_MONOMER